Styrene degradation - Cyanobacterium endosymbiont of Epithemia turgida
KEGG pathway ceo00643
Organism: Cyanobacterium endosymbiont of Epithemia turgida (Prokaryotes > Bacteria > Cyanobacteriota > unclassified Cyanobacteria)
The steps and any description are KEGG's general ones. This genome's genes are matched to them by orthology.
Class: Metabolism > Xenobiotics biodegradation and metabolism

## Reactions
  Acrylamide => Acrylic acid. Acrylic acid + Ammonia <=> Acrylamide + H2O (R05551, EC 3.5.1.4). Catalysed by amidase: ETSB_0202.
  2-Phenylacetamide => Phenylacetic acid. 2-Phenylacetamide + H2O <=> Phenylacetic acid + Ammonia (R02540, EC 3.5.1.4). Catalysed by amidase: ETSB_0202.
